One subsystem of AGORA2 Lactobacillus reuteri 100 23, a genome-scale metabolic model of Lactobacillus reuteri 100 23, version 2.01: 3 reactions and 6 genes.
Reactions are grouped by the subsystem they have in other AGORA2 strains.

- H2O + Trimetaphosphate <=> H+ + triphosphate(5-) in the cytoplasm. Trimetaphosphate hydrolase, encoded by WP_003666283.1.
- ATP + Dephospho-CoA + H+ <=> Adenine + 2-(5-triphosphoribosyl)-3-dephospho-CoA in the cytoplasm. triphosphoribosyl-dephospho-CoA synthase, encoded by WP_003666547.1 or LREU23DRAFT_RS05945 or WP_003666232.1 or LREU23DRAFT_RS09970.
- H2O + Peptide-L-methionine + Oxidized thioredoxin <=> Peptide-L-methionine (R)-S-oxide + Reduced thioredoxin in the cytoplasm. Peptide-methionine thioredoxin-disulfide S-oxidoreductase, encoded by LREU23DRAFT_RS06460.

Subsystem: Others